Reactions with no subsystem in an organism or community that the file does not name
Subsystem of SRR9222513.asm1 (Gibbons-Lab/2021_microbiome_course_data), a genome-scale metabolic model of an organism or community that the file does not name. It holds 43 reactions and 25 genes.

reaction | equation | compartment | EC | gene rule | PMID
AALDH: Aryl alcohol dehydrogenase | NADH + Phenylacetaldehyde <=> NAD+ + Phenylethyl alcohol | cytosol | - | - | -
ADSELR: Phosphoadenylyl selenate reductase  thioredoxin | 3'-Phosphoadenylylselenate + Reduced thioredoxin => 2 H+ + Adenosine 3',5'-bisphosphate + Selenite + Oxidized thioredoxin | cytosol | - | k141_73_44 | -
AIRCra: Phosphoribosylaminoimidazole carboxylase | 5-amino-1-(5-phospho-D-ribosyl)imidazole + ATP + CO2 + H2O => 5-Carboxyamino-1-(5-phospho-D-ribosyl)imidazole + ADP + 2 H+ + Phosphate | cytosol | - | k141_75_30 | -
AIRCrb: Phosphoribosylaminoimidazole carboxymutase | 5-Carboxyamino-1-(5-phospho-D-ribosyl)imidazole => 5-amino-1-(5-phospho-D-ribosyl)imidazole-4-carboxylate | cytosol | - | k141_75_29 | -
ANSN: Anthranilate synthase (NH3) | Chorismate + Ammonia => Anthranilate + H2O + Pyruvate | cytosol | - | - | -
ACLSa_1: Pyruvate acetaldehydetransferase (decarboxylating) | 2 H+ + Pyruvate + Thiamine diphosphate => 2-(alpha-Hydroxyethyl)thiamine diphosphate + CO2 | cytosol | - | k141_2_16 and k141_2_17 | -
ACHBS2: 2-aceto-2-hydroxybutanoate synthase | 2-(alpha-Hydroxyethyl)thiamine diphosphate + 2-Oxobutanoate => (S)-2-Aceto-2-hydroxybutanoate + H+ + Thiamine diphosphate | cytosol | - | k141_2_16 and k141_2_17 | -
PDC | 2-(alpha-Hydroxyethyl)thiamine diphosphate <=> Acetaldehyde + Thiamine diphosphate | cytosol | - | - | -
Growth: Biomass reaction | 0.000223 10-Formyltetrahydrofolate + 0.513689 L-Alanine + 0.000223 S-Adenosyl-L-methionine + 0.295792 L-Arginine + 0.241055 L-Asparagine + 0.241055 L-Aspartate + 54.1248 ATP + 0.005205 Calcium + 0.005205 Chloride + 0.000576 CoA + 0.0001 Co2+ + 0.133508 CTP + 0.000709 Copper + 0.09158 L-Cysteine + 0.026166 DATP + 0.027017 DCTP + 0.027017 DGTP + 0.026166 DTTP + 0.000223 FAD + 0.006715 Fe2+ + 0.007808 Iron (Fe3+) + 0.26316 L-Glutamine + 0.26316 L-Glutamate + 0.612638 Glycine + 0.215096 GTP + 48.6015 H2O + 0.094738 L-Histidine + 0.290529 L-Isoleucine + 0.195193 Potassium + 0.450531 L-Leucine + 0.343161 L-Lysine + 0.153686 L-Methionine + 0.008675 Magnesium + 0.000223 5,10-Methylenetetrahydrofolate + 0.000691 Manganese + 0.0001 Menaquinol 8 + 0.001831 NAD+ + 0.000447 NADP+ + 0.185265 L-Phenylalanine + 0.221055 L-Proline + 0.000223 Pyridoxal 5'-phosphate + 0.000223 Riboflavin C17H20N4O6 + 0.215792 L-Serine + 0.004338 Sulfate + 0.000223 5,6,7,8-Tetrahydrofolate + 0.000223 Thiamine diphosphate + 0.253687 L-Threonine + 0.056843 L-Tryptophan + 0.137896 L-Tyrosine + 0.1 Undecaprenyl-diphospho-N-acetylmuramoyl-(N-acetylglucosamine)-L-ala-D-glu-meso-2,6-diaminopimeloyl-D-ala-D-ala + 0.144104 UTP + 0.423162 L-Valine + 0.000341 Zinc => 53.95 ADP + 53.95 H+ + 53.9457 Phosphate + 0.773903 Diphosphate | cytosol | - | - | -
ACLSb_1: Acetolactate synthase | 2-(alpha-Hydroxyethyl)thiamine diphosphate + Pyruvate => (S)-2-Acetolactate + H+ + Thiamine diphosphate | cytosol | - | k141_2_16 and k141_2_17 | -
ASPO5_2: L-aspartate oxidase (deaminating; oxaloacetate) | L-Aspartate + H2O + O2 => Hydrogen peroxide + H+ + Ammonia + Oxaloacetate | cytosol | - | k141_126_3 | -
CTPS1_2: CTP synthase (NH3) | ATP + Ammonia + UTP => ADP + CTP + H+ + Phosphate | cytosol | - | k141_148_28 | -
DHPPDA_2: Diaminohydroxyphosphoribosylaminopyrimidine deaminase | 2 5 Diamino 6 hydroxy 4 5 phosphoribosylamino pyrimidine + H2O => 5-Amino-6-(5'-phosphoribosylamino)uracil + Ammonia | cytosol | - | k141_237_26 | -
FGFT | N2-Formyl-N1-(5-phospho-D-ribosyl)glycinamide + 2 H+ + 5,6,7,8-Tetrahydrofolate => N1-(5-Phospho-D-ribosyl)glycinamide + H2O + 5,10-Methenyltetrahydrofolate | cytosol | - | k141_76_8 | -
FLDR: Flavodoxin reductase (NADPH) | Flavodoxin (oxidized) - obsolete + H+ + NADPH => Flavodoxin (reduced) - obsolete + NADP+ | cytosol | 1.19.1.1 | k141_148_34 | -
FRDx: Fumarate reductase NADH | Fumarate + H+ + NADH => NAD+ + Succinate | cytosol | - | k141_126_3 | -
GLNS_1: Glutamine synthetase | ATP + L-Glutamate + Ammonia => ADP + L-Glutamine + Phosphate | cytosol | - | k141_2_10 | -
GLUTRS_2: Glutamyl tRNA synthetase | ATP + L-Glutamate + TRNA (Glu) => AMP + L-Glutamyl-tRNA(Glu) + Diphosphate | cytosol | - | k141_73_3 | -
H2CO3D2: Carboxylic acid dissociation | H+ + Bicarbonate <=> Carbonic acid | cytosol | - | none (spontaneous) | -
HISTDa_1: Histidinol dehydrogenase | L-Histidinol + NAD+ => 2 H+ + L-Histidinal + NADH | cytosol | - | k141_126_43 | -
HISTDb_1: Histidinal dehydrogenase | H2O + L-Histidinal + NAD+ => H+ + L-Histidine + NADH | cytosol | - | k141_126_43 | -
HMBS_1: Hydroxymethylbilane synthase | H2O + 4 Porphobilinogen => 4 H+ + Hydroxymethylbilane + 4 Ammonia | cytosol | - | k141_38_16 | -
MALLAC: Malolactic enzyme | H+ + L-Malate => CO2 + L-Lactate | cytosol | - | k141_227_2 | -
MECDPDH3_syn: 2C-methyl-D-erythritol 2,4 cyclodiphosphate dehydratase (FRDX) | 2-C-methyl-D-erythritol 2,4-cyclodiphosphate + 2 Reduced ferredoxin + H+ => 2 Oxidized ferredoxin + 1-hydroxy-2-methyl-2-(E)-butenyl 4-diphosphate + H2O | cytosol | - | k141_87_14 | -
NADHPO: NADH peroxidase | Hydrogen peroxide + H+ + NADH => 2 H2O + NAD+ | cytosol | 1.11.1.1 | k141_14_83 or (k141_14_83 and k141_38_10) | -
NOX: NADH oxidase | H+ + NADH + O2 => Hydrogen peroxide + NAD+ | cytosol | 1.6.3.1, 1.6.3.3 | k141_61_27 | -
NPHSa: Naphthoate synthase a | H+ + O-Succinylbenzoyl-CoA => 1,4-Dihydroxy-2-naphthoyl-CoA + H2O | cytosol | - | k141_246_26 | -
NPHSb: Naphthoate synthase b | 1,4-Dihydroxy-2-naphthoyl-CoA + H2O => CoA + 1,4-Dihydroxy-2-naphthoate + H+ | cytosol | - | - | -
PREN: Prenyl transferase | Farnesyl diphosphate + 4 Isopentenyl diphosphate => All-trans-Heptaprenyl diphosphate + 4 Diphosphate | cytosol | - | k141_149_21 | -
THRD_L_1: L-threonine deaminase | L-Threonine => 2-Oxobutanoate + H+ + Ammonia | cytosol | - | k141_14_44 | -
TRPS3_1: Tryptophan synthase | C'-(3-Indolyl)-glycerol 3-phosphate => Glyceraldehyde 3-phosphate + Indole | cytosol | - | k141_50_3 | -
TRPS2_1: Tryptophan synthase | Indole + L-Serine <=> H2O + L-Tryptophan | cytosol | - | k141_50_3 | -
araphe3: Aromatic amino acid aminotransferase phenylalanine | Indolepyruvate + L-Phenylalanine <=> Phenylpyruvate + L-Tryptophan | cytosol | - | k141_130_13 | -
araphe1: Aromatic amino acid aminotransferase phenylalanine | 4-Methyl-2-oxopentanoate + L-Phenylalanine <=> L-Leucine + Phenylpyruvate | cytosol | - | k141_130_13 | -
aratry1: Aromatic amino acid aminotransferase tryptophan | 4-Methyl-2-oxopentanoate + L-Tryptophan <=> Indolepyruvate + L-Leucine | cytosol | - | k141_130_13 | -
aratry2: Aromatic amino acid aminotransferase tryptophan | (S)-3-Methyl-2-oxopentanoate + L-Tryptophan <=> L-Isoleucine + Indolepyruvate | cytosol | - | k141_130_13 | -
araphe2: Aromatic amino acid aminotransferase phenylalanine | (S)-3-Methyl-2-oxopentanoate + L-Phenylalanine <=> L-Isoleucine + Phenylpyruvate | cytosol | - | k141_130_13 | -
aratyr2: Aromatic amino acid aminotransferase tyrosine | (S)-3-Methyl-2-oxopentanoate + L-Tyrosine <=> 3-(4-Hydroxyphenyl)pyruvate + L-Isoleucine | cytosol | - | k141_130_13 | -
aratyr1: Aromatic amino acid aminotransferase tyrosine | 4-Methyl-2-oxopentanoate + L-Tyrosine <=> 3-(4-Hydroxyphenyl)pyruvate + L-Leucine | cytosol | - | k141_130_13 | -
aratyr3: Aromatic amino acid aminotransferase tyrosine | Phenylpyruvate + L-Tyrosine <=> 3-(4-Hydroxyphenyl)pyruvate + L-Phenylalanine | cytosol | - | k141_130_13 | -
aratyr4: Aromatic amino acid aminotransferase tyrosine | Indolepyruvate + L-Tyrosine <=> 3-(4-Hydroxyphenyl)pyruvate + L-Tryptophan | cytosol | - | k141_130_13 | -
PHEOR: L-phenylalanine oxidoreductase (decarboxylating) | O2 + L-Phenylalanine => CO2 + H2O + 2 Phenylacetamide | cytosol | - | - | -
AMID2_1: Amidase | H2O + 2 Phenylacetamide => H+ + Ammonia + Phenylacetic acid | cytosol | - | k141_51_6 | -